One subsystem of EromaleaeSJ2008 (maureencarey/paradigm), a genome-scale metabolic model of an organism or community that the file does not name: 7 reactions and 2 genes.
The model file names no subsystems; reactions are grouped by the subsystem or pathway that their identifiers have in BiGG, VMH, KEGG or MetaCyc, so a group may be only a fragment of its pathway.

- ATP + CoA + Octadecanoate (n-C18:0) → AMP + Diphosphate + Stearoyl-CoA (n-C18:0CoA) in the cytoplasm. Fatty acid  CoA ligase  octadecanoate (EC 6.2.1.3), encoded by EROM_100770-t26_1-p1 or EROM_100790-t26_1-p1. Rhea 33616, 33618; MetaNetX MNXR99164.
- ATP + CoA + Linoleic acid (all cis C18:2) n-6 → AMP + Linoleic coenzyme A + Diphosphate in the cytoplasm. Linoleic acid:CoA ligase (AMP-forming) (EC 6.2.1.3), encoded by EROM_100770-t26_1-p1 or EROM_100790-t26_1-p1. Rhea 33654, 33651; MetaNetX MNXR99175.
- ATP + CoA + Hexadecenoate (n-C16:1) → AMP + Hexadecenoyl-CoA (n-C16:1CoA) + Diphosphate in the cytoplasm. Fatty acid  CoA ligase  hexadecenoate, encoded by EROM_100770-t26_1-p1 or EROM_100790-t26_1-p1. MetaNetX MNXR99156.
- ATP + CoA + Gamma-linolenic acid → AMP + Gamma-linolenoyl-CoA + Diphosphate in the cytoplasm. Gamma-Linolenic acid:CoA ligase (AMP-forming), encoded by EROM_100770-t26_1-p1 or EROM_100790-t26_1-p1. MetaNetX MNXR99177.
- ATP + CoA + Hexadecanoate (n-C16:0) → AMP + Palmitoyl-CoA (n-C16:0CoA) + Diphosphate in the cytoplasm. Fatty acid  CoA ligase  hexadecanoate (EC 6.2.1.3), encoded by EROM_100790-t26_1-p1 or EROM_100770-t26_1-p1. Rhea 30751, 30753; KEGG R01280; MetaNetX MNXR99153.
- ATP + CoA + Octadecenoate (n-C18:1) → AMP + Octadecenoyl-CoA (n-C18:1CoA) + Diphosphate in the cytoplasm. Fatty acid  CoA ligase  octadecenoate, encoded by EROM_100770-t26_1-p1 or EROM_100790-t26_1-p1. MetaNetX MNXR99168.
- ATP + CoA + Alpha-Linolenic acid, C18:3, n-3 → AMP + Alpha-Linolenoyl-CoA + Diphosphate in the cytoplasm. Alpha-Linolenic acid:CoA ligase (AMP-forming) (EC 6.2.1.3), encoded by EROM_100770-t26_1-p1 or EROM_100790-t26_1-p1. Rhea 44938, 44937; MetaNetX MNXR99178.

Subsystem: Fatty acid activation